Keratan sulfate degradation in Homo sapiens
Subsystem of blankName (saracardoso/Metabolic_Models), a genome-scale metabolic model of Homo sapiens. It holds 76 reactions and 13 genes.

- H2O + keratan sulfate I -> 6-deoxy-L-galactose + keratan sulfate I, degradation product 1 in the extracellular. MAR07373 (EC 3.2.1.51), encoded by FUCA2 or FUCA1. Closed in the default model.
- H2O + keratan sulfate I -> 6-deoxy-L-galactose + keratan sulfate I, degradation product 1 in the lysosome. MAR07375 (EC 3.2.1.51), encoded by FUCA2 or FUCA1.
- H2O + keratan sulfate I, degradation product 1 -> [protein]-L-asparagine + keratan sulfate I, degradation product 2 in the lysosome. MAR07376 (EC 3.5.1.26), encoded by AGA.
- H2O + keratan sulfate I, degradation product 2 -> keratan sulfate I, degradation product 3 + N-acetylglucosamine in the lysosome. MAR07377 (EC 3.2.1.96), encoded by ENGASE.
- H2O + keratan sulfate I, degradation product 3 -> keratan sulfate I, degradation product 4 + N-acetylneuraminate in the lysosome. MAR07378 (EC 3.1.6.4, 3.2.1.18, 3.2.1.23, 3.4.16.5), encoded by CTSA and GALNS and GLB1 and NEU1.
- H2O + keratan sulfate I, degradation product 4 -> H+ + keratan sulfate I, degradation product 5 + sulfate in the lysosome. MAR07379 (EC 3.1.6.4, 3.2.1.18, 3.2.1.23, 3.4.16.5), encoded by CTSA and GALNS and GLB1 and NEU1.
- 2 H2O + keratan sulfate I, degradation product 5 -> 2 galactose + keratan sulfate I, degradation product 6 in the lysosome. MAR07380 (EC 3.1.6.4, 3.2.1.18, 3.2.1.23, 3.4.16.5), encoded by CTSA and GALNS and GLB1 and NEU1.
- H2O + keratan sulfate I, degradation product 6 -> H+ + keratan sulfate I, degradation product 7 + sulfate in the lysosome. MAR07381 (EC 3.1.6.14), encoded by GNS. Closed in the default model.
- 2 H2O + keratan sulfate I, degradation product 7 -> keratan sulfate I, degradation product 8 + 2 N-acetylglucosamine in the lysosome. MAR07383 (EC 3.2.1.52), encoded by HEXB or HEXD or HEXA. Closed in the default model.
- H2O + keratan sulfate I, degradation product 8 -> galactose + keratan sulfate I, degradation product 9 in the lysosome. MAR07384 (EC 3.1.6.4, 3.2.1.18, 3.2.1.23, 3.4.16.5), encoded by CTSA and GALNS and GLB1 and NEU1.
- H2O + keratan sulfate I, degradation product 9 -> H+ + keratan sulfate I, degradation product 10 + sulfate in the lysosome. MAR07385 (EC 3.1.6.14), encoded by GNS. Closed in the default model.
- H2O + keratan sulfate I, degradation product 10 -> keratan sulfate I, degradation product 11 + N-acetylglucosamine in the lysosome. MAR07386 (EC 3.2.1.52), encoded by HEXB or HEXD or HEXA. Closed in the default model.
- H2O + keratan sulfate I, degradation product 11 -> galactose + keratan sulfate I, degradation product 12 in the lysosome. MAR07388 (EC 3.1.6.4, 3.2.1.18, 3.2.1.23, 3.4.16.5), encoded by CTSA and GALNS and GLB1 and NEU1.
- H2O + keratan sulfate I, degradation product 12 -> H+ + keratan sulfate I, degradation product 13 + sulfate in the lysosome. MAR07389 (EC 3.1.6.14), encoded by GNS. Closed in the default model.
- H2O + keratan sulfate I, degradation product 13 -> keratan sulfate I, degradation product 14 + N-acetylglucosamine in the lysosome. MAR07390 (EC 3.2.1.52), encoded by HEXB or HEXD or HEXA. Closed in the default model.
- H2O + keratan sulfate I, degradation product 14 -> galactose + keratan sulfate I, degradation product 15 in the lysosome. MAR07392 (EC 3.1.6.4, 3.2.1.18, 3.2.1.23, 3.4.16.5), encoded by CTSA and GALNS and GLB1 and NEU1.
- H2O + keratan sulfate I, degradation product 15 -> H+ + keratan sulfate I, degradation product 16 + sulfate in the lysosome. MAR07393 (EC 3.1.6.14), encoded by GNS. Closed in the default model.
- H2O + keratan sulfate I, degradation product 16 -> keratan sulfate I, degradation product 17 + N-acetylglucosamine in the lysosome. MAR07394 (EC 3.2.1.52), encoded by HEXB or HEXD or HEXA. Closed in the default model.
- H2O + keratan sulfate I, degradation product 17 -> galactose + keratan sulfate I, degradation product 18 in the lysosome. MAR07396 (EC 3.1.6.4, 3.2.1.18, 3.2.1.23, 3.4.16.5), encoded by CTSA and GALNS and GLB1 and NEU1.
- H2O + keratan sulfate I, degradation product 18 -> H+ + keratan sulfate I, degradation product 19 + sulfate in the lysosome. MAR07397 (EC 3.1.6.14), encoded by GNS. Closed in the default model.
- H2O + keratan sulfate I, degradation product 19 -> keratan sulfate I, degradation product 20 + N-acetylglucosamine in the lysosome. MAR07399 (EC 3.2.1.52), encoded by HEXB or HEXD or HEXA. Closed in the default model.
- H2O + keratan sulfate I, degradation product 20 -> galactose + keratan sulfate I, degradation product 21 in the lysosome. MAR07400 (EC 3.1.6.4, 3.2.1.18, 3.2.1.23, 3.4.16.5), encoded by CTSA and GALNS and GLB1 and NEU1.
- H2O + keratan sulfate I, degradation product 21 -> H+ + keratan sulfate I, degradation product 22 + sulfate in the lysosome. MAR07401 (EC 3.1.6.14), encoded by GNS. Closed in the default model.
- H2O + keratan sulfate I, degradation product 22 -> keratan sulfate I, degradation product 23 + N-acetylglucosamine in the lysosome. MAR07402 (EC 3.2.1.52), encoded by HEXB or HEXD or HEXA. Closed in the default model.
- H2O + keratan sulfate I, degradation product 23 -> galactose + keratan sulfate I, degradation product 24 in the lysosome. MAR07404 (EC 3.1.6.4, 3.2.1.18, 3.2.1.23, 3.4.16.5), encoded by CTSA and GALNS and GLB1 and NEU1.
- H2O + keratan sulfate I, degradation product 24 -> H+ + keratan sulfate I, degradation product 25 + sulfate in the lysosome. MAR07405 (EC 3.1.6.14), encoded by GNS. Closed in the default model.
- H2O + keratan sulfate I, degradation product 25 -> keratan sulfate I, degradation product 26 + N-acetylglucosamine in the lysosome. MAR07406 (EC 3.2.1.52), encoded by HEXB or HEXD or HEXA. Closed in the default model.
- H2O + keratan sulfate I, degradation product 26 -> galactose + keratan sulfate I, degradation product 27 in the lysosome. MAR07408 (EC 3.1.6.4, 3.2.1.18, 3.2.1.23, 3.4.16.5), encoded by CTSA and GALNS and GLB1 and NEU1.
- H2O + keratan sulfate I, degradation product 27 -> H+ + keratan sulfate I, degradation product 28 + sulfate in the lysosome. MAR07409 (EC 3.1.6.14), encoded by GNS. Closed in the default model.
- H2O + keratan sulfate I, degradation product 28 -> keratan sulfate I, degradation product 29 + N-acetylglucosamine in the lysosome. MAR07410 (EC 3.2.1.52), encoded by HEXB or HEXD or HEXA. Closed in the default model.
- H2O + keratan sulfate I, degradation product 29 -> galactose + keratan sulfate I, degradation product 30 in the lysosome. MAR07412 (EC 3.1.6.4, 3.2.1.18, 3.2.1.23, 3.4.16.5), encoded by CTSA and GALNS and GLB1 and NEU1.
- H2O + keratan sulfate I, degradation product 30 -> H+ + keratan sulfate I, degradation product 31 + sulfate in the lysosome. MAR07413 (EC 3.1.6.14), encoded by GNS. Closed in the default model.
- H2O + keratan sulfate I, degradation product 31 -> keratan sulfate I, degradation product 32 + N-acetylglucosamine in the lysosome. MAR07414 (EC 3.2.1.52), encoded by HEXB or HEXD or HEXA. Closed in the default model.
- H2O + keratan sulfate I, degradation product 32 -> galactose + keratan sulfate I, degradation product 33 in the lysosome. MAR07416 (EC 3.1.6.4, 3.2.1.18, 3.2.1.23, 3.4.16.5), encoded by CTSA and GALNS and GLB1 and NEU1.
- H2O + keratan sulfate I, degradation product 33 -> H+ + keratan sulfate I, degradation product 34 + sulfate in the lysosome. MAR07417 (EC 3.1.6.14), encoded by GNS. Closed in the default model.
- H2O + keratan sulfate I, degradation product 34 -> keratan sulfate I, degradation product 35 + N-acetylglucosamine in the lysosome. MAR07419 (EC 3.2.1.52), encoded by HEXB or HEXD or HEXA. Closed in the default model.
- H2O + keratan sulfate I, degradation product 35 -> galactose + keratan sulfate I, degradation product 36 in the lysosome. MAR07420 (EC 3.1.6.4, 3.2.1.18, 3.2.1.23, 3.4.16.5), encoded by CTSA and GALNS and GLB1 and NEU1.
- H2O + keratan sulfate I, degradation product 36 -> H+ + keratan sulfate I, degradation product 37 + sulfate in the lysosome. MAR07421 (EC 3.1.6.14), encoded by GNS. Closed in the default model.
- H2O + keratan sulfate I, degradation product 37 -> keratan sulfate I, degradation product 38 + N-acetylglucosamine in the lysosome. MAR07422 (EC 3.2.1.52), encoded by HEXB or HEXD or HEXA. Closed in the default model.
- H2O + keratan sulfate I, degradation product 38 -> galactose + keratan sulfate I, degradation product 39 in the lysosome. MAR07424 (EC 3.1.6.4, 3.2.1.18, 3.2.1.23, 3.4.16.5), encoded by CTSA and GALNS and GLB1 and NEU1.
- H2O + keratan sulfate I, degradation product 39 -> keratan sulfate I, degradation product 40 + N-acetylglucosamine in the lysosome. MAR07425 (EC 3.2.1.52), encoded by HEXB or HEXD or HEXA.
- H2O + keratan sulfate I, degradation product 40 -> galactose + keratan sulfate I, degradation product 41 in the lysosome. MAR07426 (EC 3.1.6.4, 3.2.1.18, 3.2.1.23, 3.4.16.5), encoded by CTSA and GALNS and GLB1 and NEU1.
- H2O + keratan sulfate I, degradation product 41 -> (alpha-D-mannosyl)2-beta-D-mannosyl-N-acetylglucosamine + N-acetylglucosamine in the lysosome. MAR07427 (EC 3.2.1.52), encoded by HEXB or HEXD or HEXA.
- 2 H2O + keratan sulfate I, degradation product 36 -> H+ + keratan sulfate I, degradation product 38 + N-acetylglucosamine + sulfate in the lysosome. MAR07423 (EC 3.2.1.52), encoded by HEXB or HEXD or HEXA.
- 2 H2O + keratan sulfate I, degradation product 33 -> H+ + keratan sulfate I, degradation product 35 + N-acetylglucosamine + sulfate in the lysosome. MAR07418 (EC 3.2.1.52), encoded by HEXB or HEXD or HEXA.
- 2 H2O + keratan sulfate I, degradation product 30 -> H+ + keratan sulfate I, degradation product 32 + N-acetylglucosamine + sulfate in the lysosome. MAR07415 (EC 3.2.1.52), encoded by HEXB or HEXD or HEXA.
- 2 H2O + keratan sulfate I, degradation product 27 -> H+ + keratan sulfate I, degradation product 29 + N-acetylglucosamine + sulfate in the lysosome. MAR07411 (EC 3.2.1.52), encoded by HEXB or HEXD or HEXA.
- 2 H2O + keratan sulfate I, degradation product 24 -> H+ + keratan sulfate I, degradation product 26 + N-acetylglucosamine + sulfate in the lysosome. MAR07407 (EC 3.2.1.52), encoded by HEXB or HEXD or HEXA.
- 2 H2O + keratan sulfate I, degradation product 21 -> H+ + keratan sulfate I, degradation product 23 + N-acetylglucosamine + sulfate in the lysosome. MAR07403 (EC 3.2.1.52), encoded by HEXB or HEXD or HEXA.
- 2 H2O + keratan sulfate I, degradation product 18 -> H+ + keratan sulfate I, degradation product 20 + N-acetylglucosamine + sulfate in the lysosome. MAR07398 (EC 3.2.1.52), encoded by HEXB or HEXD or HEXA.
- 2 H2O + keratan sulfate I, degradation product 15 -> H+ + keratan sulfate I, degradation product 17 + N-acetylglucosamine + sulfate in the lysosome. MAR07395 (EC 3.2.1.52), encoded by HEXB or HEXD or HEXA.
- 2 H2O + keratan sulfate I, degradation product 12 -> H+ + keratan sulfate I, degradation product 14 + N-acetylglucosamine + sulfate in the lysosome. MAR07391 (EC 3.2.1.52), encoded by HEXB or HEXD or HEXA.
- 2 H2O + keratan sulfate I, degradation product 9 -> H+ + keratan sulfate I, degradation product 11 + N-acetylglucosamine + sulfate in the lysosome. MAR07387 (EC 3.2.1.52), encoded by HEXB or HEXD or HEXA.
- 3 H2O + keratan sulfate I, degradation product 6 -> H+ + keratan sulfate I, degradation product 8 + 2 N-acetylglucosamine + sulfate in the lysosome. MAR07382 (EC 3.2.1.52), encoded by HEXB or HEXD or HEXA.
- H2O + keratan sulfate II (core 2-linked) -> keratan sulfate II (core 2-linked), degradation product 1 + N-acetylneuraminate in the lysosome. MAR07455 (EC 3.1.6.4, 3.2.1.18, 3.2.1.23, 3.4.16.5), encoded by CTSA and GALNS and GLB1 and NEU1.
- H2O + keratan sulfate II (core 2-linked), degradation product 1 -> H+ + keratan sulfate II (core 2-linked), degradation product 2 + sulfate in the lysosome. MAR07456 (EC 3.1.6.4, 3.2.1.18, 3.2.1.23, 3.4.16.5), encoded by CTSA and GALNS and GLB1 and NEU1.
- 2 H2O + keratan sulfate II (core 2-linked), degradation product 2 -> 2 galactose + keratan sulfate II (core 2-linked), degradation product 3 in the lysosome. MAR07457 (EC 3.1.6.4, 3.2.1.18, 3.2.1.23, 3.4.16.5), encoded by CTSA and GALNS and GLB1 and NEU1.
- H2O + keratan sulfate II (core 2-linked), degradation product 3 -> H+ + keratan sulfate II (core 2-linked), degradation product 4 + sulfate in the lysosome. MAR07458 (EC 3.1.6.14), encoded by GNS. Closed in the default model.
- H2O + keratan sulfate II (core 2-linked), degradation product 4 -> keratan sulfate II (core 2-linked), degradation product 5 + N-acetylglucosamine in the lysosome. MAR07460 (EC 3.2.1.52), encoded by HEXB or HEXD or HEXA. Closed in the default model.
- H2O + keratan sulfate II (core 2-linked), degradation product 5 -> galactose + keratan sulfate II (core 2-linked), degradation product 6 in the lysosome. MAR07461 (EC 3.1.6.4, 3.2.1.18, 3.2.1.23, 3.4.16.5), encoded by CTSA and GALNS and GLB1 and NEU1.
- 2 H2O + keratan sulfate II (core 2-linked), degradation product 6 -> H+ + keratan sulfate II (core 2-linked), degradation product 8 + N-acetylglucosamine + sulfate in the lysosome. MAR07462 (EC 3.2.1.52), encoded by HEXB or HEXD or HEXA.
- H2O + keratan sulfate II (core 2-linked), degradation product 8 -> galactose + keratan sulfate II (core 2-linked), degradation product 9 in the lysosome. MAR07465 (EC 3.1.6.4, 3.2.1.18, 3.2.1.23, 3.4.16.5), encoded by CTSA and GALNS and GLB1 and NEU1.
- H2O + keratan sulfate II (core 2-linked), degradation product 9 -> F1alpha + N-acetylglucosamine in the lysosome. MAR07466 (EC 3.2.1.52), encoded by HEXB or HEXD or HEXA.
- F1alpha + H2O -> core 6 + galactose in the lysosome. MAR07467 (EC 3.1.6.4, 3.2.1.18, 3.2.1.23, 3.4.16.5), encoded by CTSA and GALNS and GLB1 and NEU1.
- core 6 + H2O -> N-acetylglucosamine + Tn-antigen in the lysosome. MAR07468, no gene assigned.
- H+ + Tn-antigen + UDP -> [protein]-L-serine + UDP-N-acetyl-D-galactosamine in the lysosome. MAR07469 (EC 3.2.1.49), encoded by NAGA.
- H+ + Tn-antigen + UDP -> UDP-N-acetyl-D-galactosamine + Protein-Linked Serine Or Threonine Residue (O-Glycosylation Site) in the lysosome. N-Acetylgalactosaminidase, Alpha- (EC 3.2.1.49), encoded by NAGA. PMID 2174888, 2551294. Closed in the default model.
- H2O + keratan sulfate II (core 2-linked), degradation product 6 -> H+ + keratan sulfate II (core 2-linked), degradation product 7 + sulfate in the lysosome. MAR07463 (EC 3.1.6.14), encoded by GNS. Closed in the default model.
- H2O + keratan sulfate II (core 2-linked), degradation product 7 -> keratan sulfate II (core 2-linked), degradation product 8 + N-acetylglucosamine in the lysosome. MAR07464 (EC 3.2.1.52), encoded by HEXB or HEXD or HEXA. Closed in the default model.
- 2 H2O + keratan sulfate II (core 2-linked), degradation product 3 -> H+ + keratan sulfate II (core 2-linked), degradation product 5 + N-acetylglucosamine + sulfate in the lysosome. MAR07459 (EC 3.2.1.52), encoded by HEXB or HEXD or HEXA.
- H2O + keratan sulfate II (core 4-linked) -> keratan sulfate II (core 4-linked), degradation product 1 + N-acetylneuraminate in the lysosome. MAR07484 (EC 3.1.6.4, 3.2.1.18, 3.2.1.23, 3.4.16.5), encoded by CTSA and GALNS and GLB1 and NEU1.
- H2O + keratan sulfate II (core 4-linked), degradation product 1 -> H+ + keratan sulfate II (core 4-linked), degradation product 2 + sulfate in the lysosome. MAR07485 (EC 3.1.6.4, 3.2.1.18, 3.2.1.23, 3.4.16.5), encoded by CTSA and GALNS and GLB1 and NEU1.
- 2 H2O + keratan sulfate II (core 4-linked), degradation product 2 -> 2 galactose + keratan sulfate II (core 4-linked), degradation product 3 in the lysosome. MAR07486 (EC 3.1.6.4, 3.2.1.18, 3.2.1.23, 3.4.16.5), encoded by CTSA and GALNS and GLB1 and NEU1.
- H2O + keratan sulfate II (core 4-linked), degradation product 3 -> H+ + keratan sulfate II (core 4-linked), degradation product 4 + sulfate in the lysosome. MAR07487 (EC 3.1.6.14), encoded by GNS. Closed in the default model.
- 2 H2O + keratan sulfate II (core 4-linked), degradation product 4 -> keratan sulfate II (core 2-linked), degradation product 5 + 2 N-acetylglucosamine in the lysosome. MAR07489 (EC 3.2.1.52), encoded by HEXB or HEXD or HEXA. Closed in the default model.
- 3 H2O + keratan sulfate II (core 4-linked), degradation product 3 -> H+ + keratan sulfate II (core 2-linked), degradation product 5 + 2 N-acetylglucosamine + sulfate in the lysosome. MAR07488 (EC 3.2.1.52), encoded by HEXB or HEXD or HEXA.